AGORA2 Salmonella enterica subsp enterica serovar Enteritidis str CDC 2010K 1729: Arginine and proline metabolism
Organism: Salmonella enterica subsp enterica serovar Enteritidis str CDC 2010K 1729
33 reactions and 32 genes.

- 5-Deoxyadenosine + H2O -> 5-deoxyribose + Adenine in the cytosol. 5-deoxyadenosine nuclosidase, no gene assigned.
- N(2)-acetyl-L-ornithine + 2-Oxoglutarate <-> 2-acetamido-5-oxopentanoate + L-glutamate in the cytosol. acetylornithine transaminase (EC 2.6.1.11), encoded by 885383.3.1562_7.peg.
- ATP + L-glutamate -> ADP + L-Glutamate 5-phosphate in the cytosol. glutamate 5-kinase (EC 2.7.2.11), encoded by 885383.3.907.peg.
- L-Glutamate 5-phosphate + H+ + NADPH <-> L-Glutamate 5-semialdehyde + NADP+ + phosphate in the cytosol. Glutamate-5-semialdehyde dehydrogenase, reversible (EC 1.2.1.41), encoded by 885383.3.908.peg.
- N(2)-acetyl-L-ornithine + L-glutamate <-> N-acetyl-L-glutamate(2-) + Ornithine in the cytosol. ornithine transacetylase (EC 2.3.1.35), encoded by 885383.3.1561.peg.
- N-acetyl-L-glutamate(2-) + ATP -> N-acetyl-L-gamma-glutamyl phosphate(3-) + ADP in the cytosol. acetylglutamate kinase (EC 2.7.2.8), encoded by SEEE1729_RS31585.
- S-Adenosyl-L-methionine + H+ -> S-Adenosylmethioninamine + CO2 in the cytosol. Adenosylmethionine Decarboxylase (EC 4.1.1.50), encoded by SEEE1729_RS26135.
- Allophanate + H2O + 3 H+ -> 2 CO2 + 2 Ammonium in the cytosol. allophanate hydrolase (EC 3.5.1.54), encoded by SEEE1729_RS30445 and SEEE1729_RS30440.
- 4-Guanidinobutanamide + H2O -> 4-Guanidinobutanoate + Ammonium in the cytosol. amidase (EC 3.5.1.4), encoded by SEEE1729_RS30025 or SEEE1729_RS28465.
- H2O + 2-Phenylacetamide -> Ammonium + phenylacetate in the cytosol. amidase (EC 3.5.1.4), encoded by SEEE1729_RS30025 or SEEE1729_RS28465.
- Acetamide + H2O -> Acetate + Ammonium in the cytosol. amidase (EC 3.5.1.4), encoded by SEEE1729_RS30025 or SEEE1729_RS28465.
- Acrylamide + H2O -> acrylate + Ammonium in the cytosol. amidase (EC 3.5.1.4), encoded by SEEE1729_RS30025 or SEEE1729_RS28465.
- L-arginine + H2O -> L-citrulline + Ammonium in the cytosol. Arginine deiminase (EC 3.5.3.6), encoded by SEEE1729_RS40315.
- L-arginine + H+ -> agmatinium(2+) + CO2 in the cytosol. arginine decarboxylase (EC 4.1.1.19), encoded by SEEE1729_RS39590 or SEEE1729_RS45110.
- agmatinium(2+) + H2O -> Putrescine + Urea in the cytosol. agmatinase (EC 3.5.3.11), encoded by SEEE1729_RS45065.
- 2-Oxoglutarate + Putrescine -> 4-Aminobutanal + L-glutamate in the cytosol. Putrescine Transaminase (EC 2.6.1.29), encoded by SEEE1729_RS45760.
- L-arginine + Succinyl-CoA -> CoA + H+ + N2-Succinyl-L-arginine in the cytosol. Arginine succinyltransferase (EC 2.3.1.109), encoded by SEEE1729_RS36675.
- 2 H2O + 2 H+ + N2-Succinyl-L-arginine -> CO2 + 2 Ammonium + N2-Succinyl-L-ornithine in the cytosol. Succinylarginine dihydrolase (EC 2.6.1.69), encoded by SEEE1729_RS36665.
- 2-Oxoglutarate + N2-Succinyl-L-ornithine -> L-glutamate + N2-Succinyl-L-glutamate 5-semialdehyde in the cytosol. Succinylornithine transaminase (EC 2.6.1.81), encoded by SEEE1729_RS36680.
- H2O + NAD+ + N2-Succinyl-L-glutamate 5-semialdehyde -> 2 H+ + NADH + N2-Succinyl-L-glutamate in the cytosol. Succinylglutamic semialdehyde dehydrogenase (EC 1.2.1.71), encoded by SEEE1729_RS36670.
- H2O + N2-Succinyl-L-glutamate -> L-glutamate + Succinate in the cytosol. Succinylglutamate desuccinylase (EC 3.5.1.96), encoded by SEEE1729_RS36660.
- ATP + CO2 + Ammonium <-> ADP + Carbamoyl phosphate + 2 H+ in the cytosol. Carbamate kinase (EC 2.7.2.2), encoded by SEEE1729_RS40310 or SEEE1729_RS29575.
- 2-Oxoglutarate + erythro-4-hydroxy-L-glutamate(1-) -> 4-hydroxy-2-oxoglutarate(2-) + L-glutamate in the cytosol. L-Erythro-4-Hydroxyglutamate:2-Oxoglutarate Aminotransferase (EC 2.6.1.1), encoded by SEEE1729_RS32545 or SEEE1729_RS31500.
- 4-hydroxy-2-oxoglutarate(2-) <-> glyoxylate + Pyruvate in the cytosol. 2-dehydro-3-deoxy-phosphogluconate aldolase (EC 4.1.2.14), encoded by (SEEE1729_RS40220 or SEEE1729_RS33635 or SEEE1729_RS42375) and SEEE1729_RS33635.
- 5-Methylthioadenosine + H2O -> 5-Methylthio-D-ribose + Adenine in the cytosol. methylthioadenosine nucleosidase (EC 3.2.2.16), encoded by SEEE1729_RS26345 and SEEE1729_RS26345.
- NADP+ + L-proline <-> 1-Pyrroline-5-carboxylate + 2 H+ + NADPH in the cytosol. L-ProlineNADP+ 5-oxidoreductase (EC 1.5.1.2), encoded by SEEE1729_RS28855.
- NAD+ + L-proline -> 1-Pyrroline-5-carboxylate + 2 H+ + NADH in the cytosol. L-ProlineNAD+ 5-Oxidoreductase (EC 1.5.1.2, 1.5.99.8), encoded by SEEE1729_RS28855.
- FAD + L-proline -> 1-Pyrroline-5-carboxylate + FADH2 + H+ in the cytosol. Proline Dehydrogenase (EC 1.5.-.-, 1.5.99.8), encoded by SEEE1729_RS32940.
- trans-4-hydroxy-L-proline + FAD <-> L-1-Pyrroline-3-hydroxy-5-carboxylate + FADH2 + H+ in the cytosol. Proline dehydrogenase (trans-4-Hydroxy-L-proline) (EC 1.5.99.8), encoded by SEEE1729_RS32940.
- Glutathionylspermidine + H2O -> Reduced glutathione + Spermidine in the cytosol. Glutathionylspermidine amidase (EC 3.5.1.78), encoded by SEEE1729_RS45365.
- ATP + Reduced glutathione + Spermidine -> ADP + Glutathionylspermidine + H+ + phosphate in the cytosol. Glutathionylspermidine synthetase (EC 6.3.1.8), encoded by SEEE1729_RS45365.
- Acetyl-CoA + Spermidine -> N(1)-acetylspermidinium(2+) + CoA + H+ in the cytosol. Spermidine acetyltransferase (EC 2.3.1.57), encoded by SEEE1729_RS35720.
- Acetyl-CoA + Spermidine -> CoA + H+ + N(8)-acetylspermidinium(2+) in the cytosol. Spermidine acetyltransferase (N8) (EC 2.3.1.57, 2.6.1.29), encoded by SEEE1729_RS35720.